AGORA2 Escherichia coli KTE59: Transport, periplasmatic (part 5 of 5)
Organism: Escherichia coli KTE59
1135 reactions.

919. SKF 96990 Glucuronide diffusion extracellular to periplasm
   SKF 96990 Glucuronide [extracellular space] <-> SKF 96990 Glucuronide [periplasm]

920. Glucuronate transport in via proton symport SKF 96990 Glucuronide, periplasmatic
   H+ [periplasm] + SKF 96990 Glucuronide [periplasm] -> H+ [cytosol] + SKF 96990 Glucuronide [cytosol]

921. beta-glucuronidase reaction product export SKF 96990, periplasmatic
   SKF 96990 [cytosol] -> SKF 96990 [periplasm]

922. SKF 96990 diffusion extracellular to periplasm
   SKF 96990 [extracellular space] <-> SKF 96990 [periplasm]

923. SKF 89124 Glucuronide diffusion extracellular to periplasm
   SKF 89124 Glucuronide [extracellular space] <-> SKF 89124 Glucuronide [periplasm]

924. Glucuronate transport in via proton symport SKF 89124 Glucuronide, periplasmatic
   H+ [periplasm] + SKF 89124 Glucuronide [periplasm] -> H+ [cytosol] + SKF 89124 Glucuronide [cytosol]

925. beta-glucuronidase reaction product export Hydroxy Ropinirole, periplasmatic
   Hydroxy Ropinirole [cytosol] -> Hydroxy Ropinirole [periplasm]

926. Hydroxy Ropinirole diffusion extracellular to periplasm
   Hydroxy Ropinirole [extracellular space] <-> Hydroxy Ropinirole [periplasm]

927. rosuvastatin-glucuronide diffusion extracellular to periplasm
   rosuvastatin-glucuronide [extracellular space] <-> rosuvastatin-glucuronide [periplasm]

928. Glucuronate transport in via proton symport rosuvastatin-glucuronide, periplasmatic
   H+ [periplasm] + rosuvastatin-glucuronide [periplasm] -> H+ [cytosol] + rosuvastatin-glucuronide [cytosol]

929. beta-glucuronidase reaction product export rosuvastatin, periplasmatic
   rosuvastatin [cytosol] -> rosuvastatin [periplasm]

930. rosuvastatin diffusion extracellular to periplasm
   rosuvastatin [extracellular space] <-> rosuvastatin [periplasm]

931. R-6-Hydroxywarfarin Glucuronate diffusion extracellular to periplasm
   R-6-Hydroxywarfarin Glucuronate [extracellular space] <-> R-6-Hydroxywarfarin Glucuronate [periplasm]

932. Glucuronate transport in via proton symport R-6-Hydroxywarfarin Glucuronate, periplasmatic
   R-6-Hydroxywarfarin Glucuronate [periplasm] + H+ [periplasm] -> R-6-Hydroxywarfarin Glucuronate [cytosol] + H+ [cytosol]

933. beta-glucuronidase reaction product export R-6-Hydroxywarfarin, periplasmatic
   R-6-Hydroxywarfarin [cytosol] -> R-6-Hydroxywarfarin [periplasm]

934. R-6-Hydroxywarfarin diffusion extracellular to periplasm
   R-6-Hydroxywarfarin [extracellular space] <-> R-6-Hydroxywarfarin [periplasm]

935. R-7-Hydroxy Warfarin Glucuronate diffusion extracellular to periplasm
   R-7-Hydroxy Warfarin Glucuronate [extracellular space] <-> R-7-Hydroxy Warfarin Glucuronate [periplasm]

936. Glucuronate transport in via proton symport R-7-Hydroxy Warfarin Glucuronate, periplasmatic
   R-7-Hydroxy Warfarin Glucuronate [periplasm] + H+ [periplasm] -> R-7-Hydroxy Warfarin Glucuronate [cytosol] + H+ [cytosol]

937. beta-glucuronidase reaction product export R-7-Hydroxywarfarin, periplasmatic
   R-7-Hydroxywarfarin [cytosol] -> R-7-Hydroxywarfarin [periplasm]

938. R-7-Hydroxywarfarin diffusion extracellular to periplasm
   R-7-Hydroxywarfarin [extracellular space] <-> R-7-Hydroxywarfarin [periplasm]

939. R-8-Hydroxywarfarin Glucuronate diffusion extracellular to periplasm
   R-8-Hydroxywarfarin Glucuronate [extracellular space] <-> R-8-Hydroxywarfarin Glucuronate [periplasm]

940. Glucuronate transport in via proton symport R-8-Hydroxywarfarin Glucuronate, periplasmatic
   R-8-Hydroxywarfarin Glucuronate [periplasm] + H+ [periplasm] -> R-8-Hydroxywarfarin Glucuronate [cytosol] + H+ [cytosol]

941. beta-glucuronidase reaction product export R-8-Hydroxywarfarin, periplasmatic
   R-8-Hydroxywarfarin [cytosol] -> R-8-Hydroxywarfarin [periplasm]

942. R-8-Hydroxywarfarin diffusion extracellular to periplasm
   R-8-Hydroxywarfarin [extracellular space] <-> R-8-Hydroxywarfarin [periplasm]

943. Salicin diffusion extracellular to periplasm
   Salicin [extracellular space] <-> Salicin [periplasm]

944. salicin transport via PEP:Pyr PTS, periplasmatic
   Phosphoenolpyruvate [cytosol] + Salicin [periplasm] -> Pyruvate [cytosol] + Salicin 6-phosphate [cytosol]

945. D-glucitol diffusion extracellular to periplasm
   D-glucitol [extracellular space] <-> D-glucitol [periplasm]

946. D sorbitol transport via PEPPyr PTS, periplasmatic
   Phosphoenolpyruvate [cytosol] + D-glucitol [periplasm] -> Pyruvate [cytosol] + D-Sorbitol 6-phosphate [cytosol]

947. beta-glucuronidase reaction product export Sb-611855 (Intermediate Of M3), periplasmatic
   Sb-611855 (Intermediate Of M3) [cytosol] -> Sb-611855 (Intermediate Of M3) [periplasm]

948. Sb-611855 (Intermediate Of M3) diffusion extracellular to periplasm
   Sb-611855 (Intermediate Of M3) [extracellular space] <-> Sb-611855 (Intermediate Of M3) [periplasm]

949. beta-glucuronidase reaction product export Sb_Y (Intermediate Of M4), periplasmatic
   Sb_Y (Intermediate Of M4) [cytosol] -> Sb_Y (Intermediate Of M4) [periplasm]

950. Sb_Y (Intermediate Of M4) diffusion extracellular to periplasm
   Sb_Y (Intermediate Of M4) [extracellular space] <-> Sb_Y (Intermediate Of M4) [periplasm]

951. SCH 488128 diffusion extracellular to periplasm
   SCH 488128 [extracellular space] <-> SCH 488128 [periplasm]

952. Glucuronate transport in via proton symport SCH 488128, periplasmatic
   H+ [periplasm] + SCH 488128 [periplasm] -> H+ [cytosol] + SCH 488128 [cytosol]

953. SCH 57871 Glucuronide diffusion extracellular to periplasm
   SCH 57871 Glucuronide [extracellular space] <-> SCH 57871 Glucuronide [periplasm]

954. Glucuronate transport in via proton symport SCH 57871 Glucuronide, periplasmatic
   H+ [periplasm] + SCH 57871 Glucuronide [periplasm] -> H+ [cytosol] + SCH 57871 Glucuronide [cytosol]

955. beta-glucuronidase reaction product export SCH 57871, periplasmatic
   SCH 57871 [cytosol] -> SCH 57871 [periplasm]

956. SCH 57871 diffusion extracellular to periplasm
   SCH 57871 [extracellular space] <-> SCH 57871 [periplasm]

957. selenite diffusion extracellular to periplasm
   selenite [extracellular space] <-> selenite [periplasm]

958. selenate diffusion extracellular to periplasm
   selenate [extracellular space] <-> selenate [periplasm]

959. D-serine diffusion extracellular to periplasm
   D-serine [extracellular space] <-> D-serine [periplasm]

960. d_Serine transport via proton symport, periplasmatic
   H+ [periplasm] + D-serine [periplasm] <-> H+ [cytosol] + D-serine [cytosol]

961. L-serine diffusion extracellular to periplasm
   L-serine [extracellular space] <-> L-serine [periplasm]

962. Major Facilitator (Mfs) Tcdb:2.A.18.8.1, periplasmatic
   H+ [periplasm] + L-serine [periplasm] -> H+ [cytosol] + L-serine [cytosol]

963. Major Facilitator (Mfs) Tcdb:2.A.1.44.1, periplasmatic
   L-serine [periplasm] <-> L-serine [cytosol]

964. Nw 1689 Acyl Glucuronide diffusion extracellular to periplasm
   Nw 1689 Acyl Glucuronide [extracellular space] <-> Nw 1689 Acyl Glucuronide [periplasm]

965. Glucuronate transport in via proton symport Nw 1689 Acyl Glucuronide, periplasmatic
   H+ [periplasm] + Nw 1689 Acyl Glucuronide [periplasm] -> H+ [cytosol] + Nw 1689 Acyl Glucuronide [cytosol]

966. beta-glucuronidase reaction product export Nw 1689 (N-Dealkylated Safinamide), periplasmatic
   Nw 1689 (N-Dealkylated Safinamide) [cytosol] -> Nw 1689 (N-Dealkylated Safinamide) [periplasm]

967. Nw 1689 (N-Dealkylated Safinamide) diffusion extracellular to periplasm
   Nw 1689 (N-Dealkylated Safinamide) [extracellular space] <-> Nw 1689 (N-Dealkylated Safinamide) [periplasm]

968. Sulfathiazole Glucuronide diffusion extracellular to periplasm
   Sulfathiazole Glucuronide [extracellular space] <-> Sulfathiazole Glucuronide [periplasm]

969. Glucuronate transport in via proton symport Sulfathiazole Glucuronide, periplasmatic
   H+ [periplasm] + Sulfathiazole Glucuronide [periplasm] -> H+ [cytosol] + Sulfathiazole Glucuronide [cytosol]

970. beta-glucuronidase reaction product export Sulfathiazole, periplasmatic
   Sulfathiazole [cytosol] -> Sulfathiazole [periplasm]

971. Sulfathiazole diffusion extracellular to periplasm
   Sulfathiazole [extracellular space] <-> Sulfathiazole [periplasm]

972. Siroheme diffusion extracellular to periplasm
   Siroheme [extracellular space] <-> Siroheme [periplasm]

973. Siroheme transport via ABC system, periplasmatic
   ATP [cytosol] + H2O [cytosol] + Siroheme [periplasm] -> ADP [cytosol] + H+ [cytosol] + phosphate [cytosol] + Siroheme [cytosol]

974. simvastatin-acyl-glucuronide diffusion extracellular to periplasm
   simvastatin-acyl-glucuronide [extracellular space] <-> simvastatin-acyl-glucuronide [periplasm]

975. Glucuronate transport in via proton symport simvastatin-acyl-glucuronide, periplasmatic
   H+ [periplasm] + simvastatin-acyl-glucuronide [periplasm] -> H+ [cytosol] + simvastatin-acyl-glucuronide [cytosol]

976. 2-Sulfamoylacetylphenol Glucuronide diffusion extracellular to periplasm
   2-Sulfamoylacetylphenol Glucuronide [extracellular space] <-> 2-Sulfamoylacetylphenol Glucuronide [periplasm]

977. Glucuronate transport in via proton symport 2-Sulfamoylacetylphenol Glucuronide, periplasmatic
   H+ [periplasm] + 2-Sulfamoylacetylphenol Glucuronide [periplasm] -> H+ [cytosol] + 2-Sulfamoylacetylphenol Glucuronide [cytosol]

978. beta-glucuronidase reaction product export 2-Sulfamoylacetylphenol, periplasmatic
   2-Sulfamoylacetylphenol [cytosol] -> 2-Sulfamoylacetylphenol [periplasm]

979. 2-Sulfamoylacetylphenol diffusion extracellular to periplasm
   2-Sulfamoylacetylphenol [extracellular space] <-> 2-Sulfamoylacetylphenol [periplasm]

980. beta-glucuronidase reaction product export simvastatin dihydroxy acid form, periplasmatic
   simvastatin dihydroxy acid form [cytosol] -> simvastatin dihydroxy acid form [periplasm]

981. simvastatin dihydroxy acid form diffusion extracellular to periplasm
   simvastatin dihydroxy acid form [extracellular space] <-> simvastatin dihydroxy acid form [periplasm]

982. SN38 glucuronide diffusion extracellular to periplasm
   SN38 glucuronide [extracellular space] <-> SN38 glucuronide [periplasm]

983. Glucuronate transport in via proton symport SN38 glucuronide, periplasmatic
   H+ [periplasm] + SN38 glucuronide [periplasm] -> H+ [cytosol] + SN38 glucuronide [cytosol]

984. beta-glucuronidase reaction product export SN-38 (active metabolite of irinotecan), periplasmatic
   SN-38 [cytosol] -> SN-38 [periplasm]

985. SN-38 diffusion extracellular to periplasm
   SN-38 [extracellular space] <-> SN-38 [periplasm]

986. sulfate diffusion extracellular to periplasm
   sulfate [extracellular space] <-> sulfate [periplasm]

987. sulfate transport in via proton symport, periplasmatic
   H+ [periplasm] + sulfate [periplasm] <-> H+ [cytosol] + sulfate [cytosol]

988. sulfate transport via ABC system, periplasmatic, EC 3.6.3.25
   ATP [cytosol] + H2O [cytosol] + sulfate [periplasm] -> ADP [cytosol] + H+ [cytosol] + phosphate [cytosol] + sulfate [cytosol]

989. Spermidine diffusion extracellular to periplasm
   Spermidine [extracellular space] <-> Spermidine [periplasm]

990. spermidine transport via ABC system, periplasmatic, EC 3.6.3.31
   ATP [cytosol] + H2O [cytosol] + Spermidine [periplasm] -> ADP [cytosol] + H+ [cytosol] + phosphate [cytosol] + Spermidine [cytosol]

991. Sulfinpyrazone Glucuronide diffusion extracellular to periplasm
   Sulfinpyrazone Glucuronide [extracellular space] <-> Sulfinpyrazone Glucuronide [periplasm]

992. Glucuronate transport in via proton symport Sulfinpyrazone Glucuronide, periplasmatic
   H+ [periplasm] + Sulfinpyrazone Glucuronide [periplasm] -> H+ [cytosol] + Sulfinpyrazone Glucuronide [cytosol]

993. Sulfinpyrazone Sulfone Glucuronide diffusion extracellular to periplasm
   Sulfinpyrazone Sulfone Glucuronide [extracellular space] <-> Sulfinpyrazone Sulfone Glucuronide [periplasm]

994. Glucuronate transport in via proton symport Sulfinpyrazone Sulfone Glucuronide, periplasmatic
   H+ [periplasm] + Sulfinpyrazone Sulfone Glucuronide [periplasm] -> H+ [cytosol] + Sulfinpyrazone Sulfone Glucuronide [cytosol]

995. beta-glucuronidase reaction product export Sulfinpyrazone Sulfone, periplasmatic
   Sulfinpyrazone Sulfone [cytosol] -> Sulfinpyrazone Sulfone [periplasm]

996. Sulfinpyrazone Sulfone diffusion extracellular to periplasm
   Sulfinpyrazone Sulfone [extracellular space] <-> Sulfinpyrazone Sulfone [periplasm]

997. beta-glucuronidase reaction product export Sulfinpyrazone, periplasmatic
   Sulfinpyrazone [cytosol] -> Sulfinpyrazone [periplasm]

998. Sulfinpyrazone diffusion extracellular to periplasm
   Sulfinpyrazone [extracellular space] <-> Sulfinpyrazone [periplasm]

999. Sitagliptin M3 (Ether Glucuronide Conjugate Of A Hydroxylated Derivative) diffusion extracellular to periplasm
   Sitagliptin M3 (Ether Glucuronide Conjugate Of A Hydroxylated Derivative) [extracellular space] <-> Sitagliptin M3 (Ether Glucuronide Conjugate Of A Hydroxylated Derivative) [periplasm]

1000. Glucuronate transport in via proton symport Sitagliptin M3 (Ether Glucuronide Conjugate Of A Hydroxylated Derivative), periplasm... <Preview truncated at 128 characters>
   H+ [periplasm] + Sitagliptin M3 (Ether Glucuronide Conjugate Of A Hydroxylated Derivative) [periplasm] -> H+ [cytosol] + Sitagliptin M3 (Ether Glucuronide Conjugate Of A Hydroxylated Derivative) [cytosol]

1001. Sitagliptin M4 (N-Carbomyl Glucuronide Conjugate) diffusion extracellular to periplasm
   Sitagliptin M4 (N-Carbomyl Glucuronide Conjugate) [extracellular space] <-> Sitagliptin M4 (N-Carbomyl Glucuronide Conjugate) [periplasm]

1002. Glucuronate transport in via proton symport Sitagliptin M4 (N-Carbomyl Glucuronide Conjugate), periplasmatic
   H+ [periplasm] + Sitagliptin M4 (N-Carbomyl Glucuronide Conjugate) [periplasm] -> H+ [cytosol] + Sitagliptin M4 (N-Carbomyl Glucuronide Conjugate) [cytosol]

1003. beta-glucuronidase reaction product export Sitagliptin, periplasmatic
   Sitagliptin [cytosol] -> Sitagliptin [periplasm]

1004. Sitagliptin diffusion extracellular to periplasm
   Sitagliptin [extracellular space] <-> Sitagliptin [periplasm]

1005. Stachyose diffusion extracellular to periplasm
   Stachyose [extracellular space] <-> Stachyose [periplasm]

1006. stachyose transport via ABC system (import), periplasmatic
   ATP [cytosol] + H2O [cytosol] + Stachyose [periplasm] -> ADP [cytosol] + H+ [cytosol] + phosphate [cytosol] + Stachyose [cytosol]

1007. Sucrose diffusion extracellular to periplasm
   Sucrose [extracellular space] <-> Sucrose [periplasm]

1008. sucrose transport via PEP:Pyr PTS, periplasmatic
   Phosphoenolpyruvate [cytosol] + Sucrose [periplasm] -> Pyruvate [cytosol] + Sucrose 6-phosphate [cytosol]

1009. sulfoacetate diffusion extracellular to periplasm
   sulfoacetate [extracellular space] <-> sulfoacetate [periplasm]

1010. sulfoacetate transport via ABC system, periplasmatic
   ATP [cytosol] + H2O [cytosol] + sulfoacetate [periplasm] -> ADP [cytosol] + H+ [cytosol] + phosphate [cytosol] + sulfoacetate [cytosol]

1011. S-4-Hydroxywarfarin Glucuronate diffusion extracellular to periplasm
   S-4-Hydroxywarfarin Glucuronate [extracellular space] <-> S-4-Hydroxywarfarin Glucuronate [periplasm]

1012. Glucuronate transport in via proton symport S-4-Hydroxywarfarin Glucuronate, periplasmatic
   S-4-Hydroxywarfarin Glucuronate [periplasm] + H+ [periplasm] -> S-4-Hydroxywarfarin Glucuronate [cytosol] + H+ [cytosol]

1013. beta-glucuronidase reaction product export S-4-Hydroxywarfarin, periplasmatic
   S-4-Hydroxywarfarin [cytosol] -> S-4-Hydroxywarfarin [periplasm]

1014. S-4-Hydroxywarfarin diffusion extracellular to periplasm
   S-4-Hydroxywarfarin [extracellular space] <-> S-4-Hydroxywarfarin [periplasm]

1015. S-6-Hydroxywarfarin Glucuronate diffusion extracellular to periplasm
   S-6-Hydroxywarfarin Glucuronate [extracellular space] <-> S-6-Hydroxywarfarin Glucuronate [periplasm]

1016. Glucuronate transport in via proton symport S-6-Hydroxywarfarin Glucuronate, periplasmatic
   S-6-Hydroxywarfarin Glucuronate [periplasm] + H+ [periplasm] -> S-6-Hydroxywarfarin Glucuronate [cytosol] + H+ [cytosol]

1017. beta-glucuronidase reaction product export S-6-Hydroxywarfarin, periplasmatic
   S-6-Hydroxywarfarin [cytosol] -> S-6-Hydroxywarfarin [periplasm]

1018. S-6-Hydroxywarfarin diffusion extracellular to periplasm
   S-6-Hydroxywarfarin [extracellular space] <-> S-6-Hydroxywarfarin [periplasm]

1019. D-Tagaturonate diffusion extracellular to periplasm
   D-Tagaturonate [extracellular space] <-> D-Tagaturonate [periplasm]

1020. D-Tagaturonate transport via ABC system, periplasmatic
   ATP [cytosol] + H2O [cytosol] + D-Tagaturonate [periplasm] -> ADP [cytosol] + H+ [cytosol] + phosphate [cytosol] + D-Tagaturonate [cytosol]

1021. N-(2-Methyl-3-Chlorophenyl)-Anthranilic Acid diffusion extracellular to periplasm
   N-(2-Methyl-3-Chlorophenyl)-Anthranilic Acid [extracellular space] <-> N-(2-Methyl-3-Chlorophenyl)-Anthranilic Acid [periplasm]

1022. Glucuronate transport in via proton symport N-(2-Methyl-3-Chlorophenyl)-Anthranilic Acid, periplasmatic
   H+ [periplasm] + N-(2-Methyl-3-Chlorophenyl)-Anthranilic Acid [periplasm] -> H+ [cytosol] + N-(2-Methyl-3-Chlorophenyl)-Anthranilic Acid [cytosol]

1023. Taurine diffusion extracellular to periplasm
   Taurine [extracellular space] <-> Taurine [periplasm]

1024. taurine transport via ABC system, periplasmatic, EC 3.6.3.36
   ATP [cytosol] + H2O [cytosol] + Taurine [periplasm] -> ADP [cytosol] + H+ [cytosol] + phosphate [cytosol] + Taurine [cytosol]

1025. Taurocholate diffusion extracellular to periplasm
   taurocholate [extracellular space] <-> taurocholate [periplasm]

1026. taurochenodeoxycholate diffusion extracellular to periplasm
   taurochenodeoxycholate [extracellular space] <-> taurochenodeoxycholate [periplasm]

1027. Taurodeoxycholic acid diffusion extracellular to periplasm
   Taurodeoxycholic acid [extracellular space] <-> Taurodeoxycholic acid [periplasm]

1028. Troglitazone Glucuronide diffusion extracellular to periplasm
   Troglitazone Glucuronide [extracellular space] <-> Troglitazone Glucuronide [periplasm]

1029. Glucuronate transport in via proton symport Troglitazone Glucuronide, periplasmatic
   H+ [periplasm] + Troglitazone Glucuronide [periplasm] -> H+ [cytosol] + Troglitazone Glucuronide [cytosol]

1030. beta-glucuronidase reaction product export Troglitazone, periplasmatic
   Troglitazone [cytosol] -> Troglitazone [periplasm]

1031. Troglitazone diffusion extracellular to periplasm
   Troglitazone [extracellular space] <-> Troglitazone [periplasm]

1032. Tetrahydrofolate secretion, periplasmatic
   5,6,7,8-Tetrahydrofolate [cytosol] -> 5,6,7,8-Tetrahydrofolate [periplasm]

1033. 5,6,7,8-Tetrahydrofolate diffusion extracellular to periplasm
   5,6,7,8-Tetrahydrofolate [extracellular space] <-> 5,6,7,8-Tetrahydrofolate [periplasm]

1034. Thiamin diffusion extracellular to periplasm
   Thiamin [extracellular space] <-> Thiamin [periplasm]

1035. thiamine transport via ABC system, periplasmatic
   ATP [cytosol] + H2O [cytosol] + Thiamin [periplasm] -> ADP [cytosol] + H+ [cytosol] + phosphate [cytosol] + Thiamin [cytosol]

1036. Thiamine Transport in via Proton Antiport, periplasmatic
   H+ [cytosol] + Thiamin [periplasm] <-> H+ [periplasm] + Thiamin [cytosol]

1037. L-threonine diffusion extracellular to periplasm
   L-threonine [extracellular space] <-> L-threonine [periplasm]

1038. L-threonine reversible transport via proton symport, periplasmatic
   H+ [periplasm] + L-threonine [periplasm] <-> H+ [cytosol] + L-threonine [cytosol]

1039. beta-glucuronidase reaction product export thiomethyl-sulphoxide-conjugate-acetaminophen, periplasmatic
   thiomethyl-sulphoxide-conjugate-acetaminophen [cytosol] -> thiomethyl-sulphoxide-conjugate-acetaminophen [periplasm]

1040. thiomethyl-sulphoxide-conjugate-acetaminophen diffusion extracellular to periplasm
   thiomethyl-sulphoxide-conjugate-acetaminophen [extracellular space] <-> thiomethyl-sulphoxide-conjugate-acetaminophen [periplasm]

1041. Thymidine diffusion extracellular to periplasm
   Thymidine [extracellular space] <-> Thymidine [periplasm]

1042. Thymidine Transport in via Proton Symport Reversible, periplasmatic
   H+ [periplasm] + Thymidine [periplasm] <-> H+ [cytosol] + Thymidine [cytosol]

1043. beta-glucuronidase reaction product export Tolfenamic Acid 1A, periplasmatic
   Tolfenamic Acid 1A [cytosol] -> Tolfenamic Acid 1A [periplasm]

1044. Tolfenamic Acid 1A diffusion extracellular to periplasm
   Tolfenamic Acid 1A [extracellular space] <-> Tolfenamic Acid 1A [periplasm]

1045. beta-glucuronidase reaction product export Tolfenamic Acid 1B, periplasmatic
   Tolfenamic Acid 1B [cytosol] -> Tolfenamic Acid 1B [periplasm]

1046. Tolfenamic Acid 1B diffusion extracellular to periplasm
   Tolfenamic Acid 1B [extracellular space] <-> Tolfenamic Acid 1B [periplasm]

1047. beta-glucuronidase reaction product export Tolfenamic Acid 1X, periplasmatic
   Tolfenamic Acid 1X [cytosol] -> Tolfenamic Acid 1X [periplasm]

1048. Tolfenamic Acid 1X diffusion extracellular to periplasm
   Tolfenamic Acid 1X [extracellular space] <-> Tolfenamic Acid 1X [periplasm]

1049. beta-glucuronidase reaction product export Tolfenamic Acid 2A, periplasmatic
   Tolfenamic Acid 2A [cytosol] -> Tolfenamic Acid 2A [periplasm]

1050. Tolfenamic Acid 2A diffusion extracellular to periplasm
   Tolfenamic Acid 2A [extracellular space] <-> Tolfenamic Acid 2A [periplasm]

1051. beta-glucuronidase reaction product export Tolfenamic Acid 2, periplasmatic
   Tolfenamic Acid 2 [cytosol] -> Tolfenamic Acid 2 [periplasm]

1052. Tolfenamic Acid 2 diffusion extracellular to periplasm
   Tolfenamic Acid 2 [extracellular space] <-> Tolfenamic Acid 2 [periplasm]

1053. beta-glucuronidase reaction product export Tolfenamic Acid 3, periplasmatic
   Tolfenamic Acid 3 [cytosol] -> Tolfenamic Acid 3 [periplasm]

1054. Tolfenamic Acid 3 diffusion extracellular to periplasm
   Tolfenamic Acid 3 [extracellular space] <-> Tolfenamic Acid 3 [periplasm]

1055. beta-glucuronidase reaction product export Tolfenamic Acid 4, periplasmatic
   Tolfenamic Acid 4 [cytosol] -> Tolfenamic Acid 4 [periplasm]

1056. Tolfenamic Acid 4 diffusion extracellular to periplasm
   Tolfenamic Acid 4 [extracellular space] <-> Tolfenamic Acid 4 [periplasm]

1057. N-(2-Hydroxymethyl-3-Chlorophenyl)-Anthranilic Acid  diffusion extracellular to periplasm
   N-(2-Hydroxymethyl-3-Chlorophenyl)-Anthranilic Acid [extracellular space] <-> N-(2-Hydroxymethyl-3-Chlorophenyl)-Anthranilic Acid [periplasm]

1058. Glucuronate transport in via proton symport N-(2-Hydroxymethyl-3-Chlorophenyl)-Anthranilic Acid, periplasmatic
   H+ [periplasm] + N-(2-Hydroxymethyl-3-Chlorophenyl)-Anthranilic Acid [periplasm] -> H+ [cytosol] + N-(2-Hydroxymethyl-3-Chlorophenyl)-Anthranilic Acid [cytosol]

1059. N-(2-Hydroxymethyl-3-Chloro-4-Hydroxyphenyl)-Anthranilic Acid  diffusion extracellular to periplasm
   N-(2-Hydroxymethyl-3-Chloro-4-Hydroxyphenyl)-Anthranilic Acid [extracellular space] <-> N-(2-Hydroxymethyl-3-Chloro-4-Hydroxyphenyl)-Anthranilic Acid [periplasm]

1060. Glucuronate transport in via proton symport N-(2-Hydroxymethyl-3-Chloro-4-Hydroxyphenyl)-Anthranilic Acid, periplasmatic
   H+ [periplasm] + N-(2-Hydroxymethyl-3-Chloro-4-Hydroxyphenyl)-Anthranilic Acid [periplasm] -> H+ [cytosol] + N-(2-Hydroxymethyl-3-Chloro-4-Hydroxyphenyl)-Anthranilic Acid [cytosol]

1061. N-(2-Formyl-3-Chlorophenyl) Anthranilic Acid  diffusion extracellular to periplasm
   N-(2-Formyl-3-Chlorophenyl) Anthranilic Acid [extracellular space] <-> N-(2-Formyl-3-Chlorophenyl) Anthranilic Acid [periplasm]

1062. Glucuronate transport in via proton symport N-(2-Formyl-3-Chlorophenyl) Anthranilic Acid, periplasmatic
   H+ [periplasm] + N-(2-Formyl-3-Chlorophenyl) Anthranilic Acid [periplasm] -> H+ [cytosol] + N-(2-Formyl-3-Chlorophenyl) Anthranilic Acid [cytosol]

1063. Tolfenamic Acid M4A diffusion extracellular to periplasm
   Tolfenamic Acid M4A [extracellular space] <-> Tolfenamic Acid M4A [periplasm]

1064. Glucuronate transport in via proton symport Tolfenamic Acid M4A, periplasmatic
   H+ [periplasm] + Tolfenamic Acid M4A [periplasm] -> H+ [cytosol] + Tolfenamic Acid M4A [cytosol]

1065. N-(2-Methyl-3- Chloro-4-Hydroxyphenyl)-Anthranilic Acid  diffusion extracellular to periplasm
   N-(2-Methyl-3- Chloro-4-Hydroxyphenyl)-Anthranilic Acid [extracellular space] <-> N-(2-Methyl-3- Chloro-4-Hydroxyphenyl)-Anthranilic Acid [periplasm]

1066. Glucuronate transport in via proton symport N-(2-Methyl-3- Chloro-4-Hydroxyphenyl)-Anthranilic Acid, periplasmatic
   H+ [periplasm] + N-(2-Methyl-3- Chloro-4-Hydroxyphenyl)-Anthranilic Acid [periplasm] -> H+ [cytosol] + N-(2-Methyl-3- Chloro-4-Hydroxyphenyl)-Anthranilic Acid [cytosol]

1067. Tolfenamic Acid M5A diffusion extracellular to periplasm
   Tolfenamic Acid M5A [extracellular space] <-> Tolfenamic Acid M5A [periplasm]

1068. Glucuronate transport in via proton symport Tolfenamic Acid M5A, periplasmatic
   H+ [periplasm] + Tolfenamic Acid M5A [periplasm] -> H+ [cytosol] + Tolfenamic Acid M5A [cytosol]

1069. Tolfenamic Acid M5B diffusion extracellular to periplasm
   Tolfenamic Acid M5B [extracellular space] <-> Tolfenamic Acid M5B [periplasm]

1070. Glucuronate transport in via proton symport Tolfenamic Acid M5B, periplasmatic
   H+ [periplasm] + Tolfenamic Acid M5B [periplasm] -> H+ [cytosol] + Tolfenamic Acid M5B [cytosol]

1071. N-(2-Methyl-3-Chloro-5-Hydroxyphenyl)-Anthranilic Acid  diffusion extracellular to periplasm
   N-(2-Methyl-3-Chloro-5-Hydroxyphenyl)-Anthranilic Acid [extracellular space] <-> N-(2-Methyl-3-Chloro-5-Hydroxyphenyl)-Anthranilic Acid [periplasm]

1072. Glucuronate transport in via proton symport N-(2-Methyl-3-Chloro-5-Hydroxyphenyl)-Anthranilic Acid, periplasmatic
   H+ [periplasm] + N-(2-Methyl-3-Chloro-5-Hydroxyphenyl)-Anthranilic Acid [periplasm] -> H+ [cytosol] + N-(2-Methyl-3-Chloro-5-Hydroxyphenyl)-Anthranilic Acid [cytosol]

1073. beta-glucuronidase reaction product export N-(2-Methyl-3-Chloro-5-Hydroxyphenyl)-Anthranilic Acid, periplasmatic
   N-(2-Methyl-3-Chloro-5-Hydroxyphenyl)-Anthranilic Acid [cytosol] -> N-(2-Methyl-3-Chloro-5-Hydroxyphenyl)-Anthranilic Acid [periplasm]

1074. N-(2-Carboxy-3-Chlorophenyl)-Anthranilic Acid  diffusion extracellular to periplasm
   N-(2-Carboxy-3-Chlorophenyl)-Anthranilic Acid [extracellular space] <-> N-(2-Carboxy-3-Chlorophenyl)-Anthranilic Acid [periplasm]

1075. Glucuronate transport in via proton symport N-(2-Carboxy-3-Chlorophenyl)-Anthranilic Acid, periplasmatic
   H+ [periplasm] + N-(2-Carboxy-3-Chlorophenyl)-Anthranilic Acid [periplasm] -> H+ [cytosol] + N-(2-Carboxy-3-Chlorophenyl)-Anthranilic Acid [cytosol]

1076. N-(2-Methyl-3-Chloro-4-Metoxyphenyl)-Anthranilic Acid  diffusion extracellular to periplasm
   N-(2-Methyl-3-Chloro-4-Metoxyphenyl)-Anthranilic Acid [extracellular space] <-> N-(2-Methyl-3-Chloro-4-Metoxyphenyl)-Anthranilic Acid [periplasm]

1077. Glucuronate transport in via proton symport N-(2-Methyl-3-Chloro-4-Metoxyphenyl)-Anthranilic Acid, periplasmatic
   H+ [periplasm] + N-(2-Methyl-3-Chloro-4-Metoxyphenyl)-Anthranilic Acid [periplasm] -> H+ [cytosol] + N-(2-Methyl-3-Chloro-4-Metoxyphenyl)-Anthranilic Acid [cytosol]

1078. beta-glucuronidase reaction product export Tolfenamic Acid, periplasmatic
   Tolfenamic Acid [cytosol] -> Tolfenamic Acid [periplasm]

1079. Tolfenamic Acid diffusion extracellular to periplasm
   Tolfenamic Acid [extracellular space] <-> Tolfenamic Acid [periplasm]

1080. Telmisartan Glucuronide diffusion extracellular to periplasm
   Telmisartan Glucuronide [extracellular space] <-> Telmisartan Glucuronide [periplasm]

1081. Glucuronate transport in via proton symport Telmisartan Glucuronide, periplasmatic
   H+ [periplasm] + Telmisartan Glucuronide [periplasm] -> H+ [cytosol] + Telmisartan Glucuronide [cytosol]

1082. beta-glucuronidase reaction product export Telmisartan, periplasmatic
   Telmisartan [cytosol] -> Telmisartan [periplasm]

1083. Telmisartan diffusion extracellular to periplasm
   Telmisartan [extracellular space] <-> Telmisartan [periplasm]

1084. beta-glucuronidase reaction product export thiomethyl-conjugate-acetaminophen, periplasmatic
   thiomethyl-conjugate-acetaminophen [cytosol] -> thiomethyl-conjugate-acetaminophen [periplasm]

1085. thiomethyl-conjugate-acetaminophen diffusion extracellular to periplasm
   thiomethyl-conjugate-acetaminophen [extracellular space] <-> thiomethyl-conjugate-acetaminophen [periplasm]

1086. Trimethylamine N-oxide diffusion extracellular to periplasm
   Trimethylamine N-oxide [extracellular space] <-> Trimethylamine N-oxide [periplasm]

1087. trimethylamine diffusion extracellular to periplasm
   trimethylamine [extracellular space] <-> trimethylamine [periplasm]

1088. Tolcapone N-Acetyl Amino Glucuronide diffusion extracellular to periplasm
   Tolcapone N-Acetyl Amino Glucuronide [extracellular space] <-> Tolcapone N-Acetyl Amino Glucuronide [periplasm]

1089. Glucuronate transport in via proton symport Tolcapone N-Acetyl Amino Glucuronide, periplasmatic
   H+ [periplasm] + Tolcapone N-Acetyl Amino Glucuronide [periplasm] -> H+ [cytosol] + Tolcapone N-Acetyl Amino Glucuronide [cytosol]

1090. beta-glucuronidase reaction product export Tolcapone N-Acetyl Amino Metabolite, periplasmatic
   Tolcapone N-Acetyl Amino Metabolite [cytosol] -> Tolcapone N-Acetyl Amino Metabolite [periplasm]

1091. Tolcapone N-Acetyl Amino Metabolite diffusion extracellular to periplasm
   Tolcapone N-Acetyl Amino Metabolite [extracellular space] <-> Tolcapone N-Acetyl Amino Metabolite [periplasm]

1092. Tolcapone Amine Glucuronide diffusion extracellular to periplasm
   Tolcapone Amine Glucuronide [extracellular space] <-> Tolcapone Amine Glucuronide [periplasm]

1093. Glucuronate transport in via proton symport Tolcapone Amine Glucuronide, periplasmatic
   H+ [periplasm] + Tolcapone Amine Glucuronide [periplasm] -> H+ [cytosol] + Tolcapone Amine Glucuronide [cytosol]

1094. beta-glucuronidase reaction product export Tolcapone Amine Derivative, periplasmatic
   Tolcapone Amine Derivative [cytosol] -> Tolcapone Amine Derivative [periplasm]

1095. Tolcapone Amine Derivative diffusion extracellular to periplasm
   Tolcapone Amine Derivative [extracellular space] <-> Tolcapone Amine Derivative [periplasm]

1096. Tolcapone 3-Beta-D-Glucuronide diffusion extracellular to periplasm
   Tolcapone 3-Beta-D-Glucuronide [extracellular space] <-> Tolcapone 3-Beta-D-Glucuronide [periplasm]

1097. Glucuronate transport in via proton symport Tolcapone 3-Beta-D-Glucuronide, periplasmatic
   H+ [periplasm] + Tolcapone 3-Beta-D-Glucuronide [periplasm] -> H+ [cytosol] + Tolcapone 3-Beta-D-Glucuronide [cytosol]

1098. beta-glucuronidase reaction product export Tolcapone?Ñ?è, periplasmatic
   Tolcapone [cytosol] -> Tolcapone [periplasm]

1099. Tolcapone?Ñ?è diffusion extracellular to periplasm
   Tolcapone [extracellular space] <-> Tolcapone [periplasm]

1100. beta-glucuronidase reaction product export Tempol Hydroxylamine, periplasmatic
   Tempol Hydroxylamine [cytosol] -> Tempol Hydroxylamine [periplasm]

1101. Tempol Hydroxylamine diffusion extracellular to periplasm
   Tempol Hydroxylamine [extracellular space] <-> Tempol Hydroxylamine [periplasm]

1102. Tempol 1-O-Glucuronide And 4-O-Glucoside diffusion extracellular to periplasm
   Tempol 1-O-Glucuronide And 4-O-Glucoside [extracellular space] <-> Tempol 1-O-Glucuronide And 4-O-Glucoside [periplasm]

1103. Glucuronate transport in via proton symport Tempol 1-O-Glucuronide And 4-O-Glucoside, periplasmatic
   H+ [periplasm] + Tempol 1-O-Glucuronide And 4-O-Glucoside [periplasm] -> H+ [cytosol] + Tempol 1-O-Glucuronide And 4-O-Glucoside [cytosol]

1104. Tempol 4-O-Glucuronide diffusion extracellular to periplasm
   Tempol 4-O-Glucuronide [extracellular space] <-> Tempol 4-O-Glucuronide [periplasm]

1105. Glucuronate transport in via proton symport Tempol 4-O-Glucuronide, periplasmatic
   H+ [periplasm] + Tempol 4-O-Glucuronide [periplasm] -> H+ [cytosol] + Tempol 4-O-Glucuronide [cytosol]

1106. beta-glucuronidase reaction product export Tempol 4-O-Glucoside, periplasmatic
   Tempol 4-O-Glucoside [cytosol] -> Tempol 4-O-Glucoside [periplasm]

1107. Tempol 4-O-Glucoside diffusion extracellular to periplasm
   Tempol 4-O-Glucoside [extracellular space] <-> Tempol 4-O-Glucoside [periplasm]

1108. Trehalose diffusion extracellular to periplasm
   Trehalose [extracellular space] <-> Trehalose [periplasm]

1109. trehalose transport via PEP:Pyr PTS, periplasmatic, EC 2.7.1.69
   Phosphoenolpyruvate [cytosol] + Trehalose [periplasm] -> Pyruvate [cytosol] + alpha,alpha-Trehalose 6-phosphate [cytosol]

1110. L-tryptophan diffusion extracellular to periplasm
   L-tryptophan [extracellular space] <-> L-tryptophan [periplasm]

1111. L-tryptophan reversible transport via proton symport, periplasmatic
   H+ [periplasm] + L-tryptophan [periplasm] <-> H+ [cytosol] + L-tryptophan [cytosol]

1112. thiomethyl-sulphoxide-acetaminophen-glucuronide diffusion extracellular to periplasm
   thiomethyl-sulphoxide-acetaminophen-glucuronide [extracellular space] <-> thiomethyl-sulphoxide-acetaminophen-glucuronide [periplasm]

1113. Glucuronate transport in via proton symport thiomethyl-sulphoxide-acetaminophen-glucuronide, periplasmatic
   H+ [periplasm] + thiomethyl-sulphoxide-acetaminophen-glucuronide [periplasm] -> H+ [cytosol] + thiomethyl-sulphoxide-acetaminophen-glucuronide [cytosol]

1114. thiosulfate(2-) diffusion extracellular to periplasm
   thiosulfate(2-) [extracellular space] <-> thiosulfate(2-) [periplasm]

1115. thiosulfate transport via ABC system, periplasmatic, EC 3.6.3.25
   ATP [cytosol] + H2O [cytosol] + thiosulfate(2-) [periplasm] -> ADP [cytosol] + H+ [cytosol] + phosphate [cytosol] + thiosulfate(2-) [cytosol]

1116. tetradecanoate (n-C14:0) diffusion extracellular to periplasm
   tetradecanoate (n-C14:0) [extracellular space] <-> tetradecanoate (n-C14:0) [periplasm]

1117. Tetradecanoate transport via proton symport, periplasmatic
   H+ [periplasm] + tetradecanoate (n-C14:0) [periplasm] -> H+ [cytosol] + tetradecanoate (n-C14:0) [cytosol]

1118. L-tyrosine diffusion extracellular to periplasm
   L-tyrosine [extracellular space] <-> L-tyrosine [periplasm]

1119. L-tyrosine reversible transport via proton symport, periplasmatic
   H+ [periplasm] + L-tyrosine [periplasm] <-> H+ [cytosol] + L-tyrosine [cytosol]

1120. uracil diffusion extracellular to periplasm
   uracil [extracellular space] <-> uracil [periplasm]

1121. uracil transport in via proton symport, periplasmatic
   H+ [periplasm] + uracil [periplasm] -> H+ [cytosol] + uracil [cytosol]

1122. Uridine diffusion extracellular to periplasm
   Uridine [extracellular space] <-> Uridine [periplasm]

1123. Uridine Transport in via Proton Symport Reversible, periplasmatic
   H+ [periplasm] + Uridine [periplasm] <-> H+ [cytosol] + Uridine [cytosol]

1124. L-valine diffusion extracellular to periplasm
   L-valine [extracellular space] <-> L-valine [periplasm]

1125. L-valine transport via ABC system, periplasmatic
   ATP [cytosol] + H2O [cytosol] + L-valine [periplasm] -> ADP [cytosol] + H+ [cytosol] + phosphate [cytosol] + L-valine [cytosol]

1126. L-valine reversible transport via proton symport, periplasmatic
   H+ [periplasm] + L-valine [periplasm] <-> H+ [cytosol] + L-valine [cytosol]

1127. Xanthine diffusion extracellular to periplasm
   Xanthine [extracellular space] <-> Xanthine [periplasm]

1128. xanthine transport in via proton symport, periplasmatic
   H+ [periplasm] + Xanthine [periplasm] -> H+ [cytosol] + Xanthine [cytosol]

1129. xanthosine diffusion extracellular to periplasm
   xanthosine [extracellular space] <-> xanthosine [periplasm]

1130. Xanthosine transport via proton symport (periplasm), periplasmatic
   H+ [periplasm] + xanthosine [periplasm] <-> H+ [cytosol] + xanthosine [cytosol]

1131. aldehydo-D-xylose diffusion extracellular to periplasm
   aldehydo-D-xylose [extracellular space] <-> aldehydo-D-xylose [periplasm]

1132. D-xylose transport via ABC system, periplasmatic
   ATP [cytosol] + H2O [cytosol] + aldehydo-D-xylose [periplasm] -> ADP [cytosol] + H+ [cytosol] + phosphate [cytosol] + aldehydo-D-xylose [cytosol]

1133. D-Xylose Reversible Transport, periplasmatic
   aldehydo-D-xylose [periplasm] <-> aldehydo-D-xylose [cytosol]

1134. Zinc diffusion extracellular to periplasm
   Zinc [extracellular space] <-> Zinc [periplasm]

1135. zinc transport via ABC system, periplasmatic, EC 3.6.3.5
   ATP [cytosol] + H2O [cytosol] + Zinc [periplasm] -> ADP [cytosol] + H+ [cytosol] + phosphate [cytosol] + Zinc [cytosol]